Cardiolipin Biosynthesis CL(8:0/18:0/i-20:0/i-20:0) (PW325576)

Organism: Mus musculus
Category: Metabolic
Propagated by homology from PW241299

Reactions among these elements
1. Dihydroxyacetone phosphate + NADH => Glycerol 3-phosphate + NAD; catalyst: Glycerol-3-phosphate dehydrogenase [NAD(+)], cytoplasmic (Gpd1)
2. Octanoyl-CoA + Glycerol 3-phosphate => Coenzyme A + LysoPA(8:0/0:0); catalyst: Glycerol-3-phosphate acyltransferase (Gpam)
3. LysoPA(8:0/0:0) + Stearoyl-CoA => Coenzyme A + PA(8:0/18:0); catalyst: 1-Acyl-sn-glycerol-3-phosphate acyltransferase epsilon

Proteins
Glycerol-3-phosphate dehydrogenase [NAD(+)], cytoplasmic (Gpd1, P13707); Glycerol-3-phosphate dehydrogenase [NAD(+)], cytoplasmic (Gpd1, Q5DTS5); 1-Acyl-sn-glycerol-3-phosphate acyltransferase epsilon (Agpat5, Q9D1E8); 1-acyl-sn-glycerol-3-phosphate acyltransferase epsilon (Agpat5, Q8CGN6); Phosphatidate cytidylyltransferase 2 (Cds2, Q99L43); Phosphatidate cytidylyltransferase 2 (Cds2, Q6NSU1); CDP-diacylglycerol--glycerol-3-phosphate 3-phosphatidyltransferase, mitochondrial (Pgs1, Q8BHF7); CDP-diacylglycerol--glycerol-3-phosphate 3-phosphatidyltransferase, mitochondrial (Pgs1, Q8R4R7); Phosphatidylglycerophosphatase and protein-tyrosine phosphatase 1 (Ptpmt1, Q66GT5); Phosphatidylglycerophosphatase and protein-tyrosine phosphatase 1 (Ptpmt1, Q9D622); Glycerol-3-phosphate acyltransferase; Cardiolipin synthase

Genes in the diagram
Gpam, Crls1

Metabolites
CDP-DG(i-20:0/i-20:0); Coenzyme A; Cytidine monophosphate; Cytidine triphosphate; Dihydroxyacetone phosphate; Glycerol 3-phosphate; Hydrogen Ion; LysoPA(8:0/0:0); NAD; NADH; Octanoyl-CoA; PA(8:0/18:0); PG(16:0/16:0); Phosphate; Pyrophosphate; Stearoyl-CoA; Water

Description
Cardiolipin (CL) is an important component of the inner mitochondrial membrane where it constitutes about 20% of the total lipid composition. It is essential for the optimal function of numerous enzymes that are involved in mitochondrial energy metabolism (Wikipedia). Cardiolipin biosynthesis occurs mainly in the mitochondria, but there also exists an alternative synthesis route for CDP-diacylglycerol that takes place in the endoplasmic reticulum. This second route may supplement this pathway. All membrane-localized enzymes are coloured dark green in the image. First, dihydroxyacetone phosphate (or glycerone phosphate) from glycolysis is used by the cytosolic enzyme glycerol-3-phosphate dehydrogenase [NAD(+)] to synthesize sn-glycerol 3-phosphate. Second, the mitochondrial outer membrane enzyme glycerol-3-phosphate acyltransferase esterifies an acyl-group to the sn-1 position of sn-glycerol 3-phosphate to form 1-acyl-sn-glycerol 3-phosphate (lysophosphatidic acid or LPA). Third, the enzyme 1-acyl-sn-glycerol-3-phosphate acyltransferase converts LPA into phosphatidic acid (PA or 1,2-diacyl-sn-glycerol 3-phosphate) by esterifying an acyl-group to the sn-2 position of the glycerol backbone. PA is then transferred to the inner mitochondrial membrane to continue cardiolipin synthesis. Fourth, magnesium-dependent phosphatidate cytidylyltransferase catalyzes the conversion of PA into CDP-diacylglycerol. Fifth, CDP-diacylglycerol--glycerol-3-phosphate 3-phosphatidyltransferase synthesizes phosphatidylglycerophosphate (PGP). Sixth, phosphatidylglycerophosphatase and protein-tyrosine phosphatase dephosphorylates PGP to form phosphatidylglycerol (PG). Last, cardiolipin synthase catalyzes the synthesis of cardiolipin by transferring a phosphatidyl group from a second CDP-diacylglycerol to PG. It requires a divalent metal cation cofactor.